One subsystem of 1380767.3 (emmamglass/Bacterial_Pathogens_GENRE_Database), a genome-scale metabolic model of Campylobacter jejuni subsp. jejuni 00-2426: 7 reactions and 7 genes.
The model file names no subsystems; reactions are grouped by the subsystem or pathway that their identifiers have in BiGG, VMH, KEGG or MetaCyc, so a group may be only a fragment of its pathway.
Identifiers like pls:VT03_29825 are KEGG genes, often of other species, which seem to stand in for this genome's matching genes.

1. 5-OXOPROLINASE-(ATP-HYDROLYSING)-RXN, EC 3.5.2.9
   5-Oxoproline + 2 H2O + ATP <-> ADP + Phosphate + L-Glutamate + H+  (cytosol)
   Genes: pls:VT03_29825

2. Cytosol Aminopeptidase, EC 3.4.11.1, 3.4.11.2, 3.4.11.23
   R-S-Cysteinylglycine + H2O <-> R-S-Alanine + Glycine  (cytosol)
   Genes: cje:Cj0980 or cje:Cj0929 or dsf:UWK_00061

3. L-cysteinylglycine dipeptidase, EC 3.4.11.1, 3.4.11.2, 3.4.11.23
   Cys-Gly + H2O <-> Glycine + L-Cysteine  (cytosol)
   Genes: cje:Cj0980 or cje:Cj0929 or dsf:UWK_00061

4. Isocitrate Dehydrogenase (Nadp+), EC 1.1.1.42
   NADP + Isocitrate -> NADPH + CO2 + 2-Oxoglutarate  (cytosol)
   Genes: cje:Cj0531

5. Glutathione Reductase (Nadph), EC 1.6.4.2, 1.8.1.7
   Oxidized glutathione + NADPH + H+ <-> NADP + 2 GSH  (cytosol)
   Genes: llm:llmg_2331

6. gamma-L-Glutamyl-L-cysteinyl-glycine:spermidine ligase (ADP-forming), EC 6.3.1.8, 6.3.1.9
   ATP + GSH + Spermidine -> Glutathionylspermidine + ADP + Phosphate + H+  (cytosol)
   Genes: hpit:NCTC13334_00926

7. gamma-L-Glutamyl-L-cysteinyl-glycine:spermidine amidase, EC 3.5.1.-, 3.5.1.78
   H2O + Glutathionylspermidine <-> GSH + Spermidine  (cytosol)
   Genes: hpit:NCTC13334_00926

Subsystem: Glutathione metabolism